AGORA2 Bacillus cereus VD131: Inositol phosphate metabolism
Organism: Bacillus cereus VD131
11 reactions and 8 genes.

1. Myo-Inositol 1-Phosphatase, EC 3.1.3.25
   H2O + 1D-myo-inositol 1-phosphate(2-) -> myo-inositol + phosphate  (cytosol)
   Genes: IIS_RS25490

2. inositol 2 dehydrogenase, EC 1.1.1.18
   myo-inositol + NAD+ -> 2-Inosose + H+ + NADH  (cytosol)
   Genes: WP_001101870.1

3. 2-Inosose dehydratase, EC 4.2.1.44
   2-Inosose -> D-2,3-Diketo 4-deoxy-epi-inositol + H2O  (cytosol)
   Genes: IIS_RS08855

4. D-2,3-Diketo 4-deoxy-epi-inositol dehydratase, EC 3.7.1
   D-2,3-Diketo 4-deoxy-epi-inositol + H2O -> 2-deoxy-5-keto-D-gluconic acid + H+  (cytosol)
   Genes: IIS_RS08850

5. 5-deoxy-glucuronate isomerase (EC 5.3.1.-), EC 5.3.1.30
   5-Deoxy glucuronic acid <-> 2-deoxy-5-keto-D-gluconic acid  (cytosol)
   Genes: IIS_RS08865

6. 2-Deoxy-5-Keto-D-gluconate kinase, EC 2.7.1.92
   ATP + 2-deoxy-5-keto-D-gluconic acid -> ADP + 6-phosphonato-5-dehydro-2-deoxy-D-gluconate(3-) + H+  (cytosol)
   Genes: IIS_RS08840 and IIS_RS08865

7. 2-Deoxy-5-keto-D-gluconate 6-phosphate aldolase, EC 4.1.2.29
   6-phosphonato-5-dehydro-2-deoxy-D-gluconate(3-) -> Dihydroxyacetone phosphate + 3-oxopropanoate  (cytosol)
   Genes: IIS_RS08860

8. D-2,3-Dikety 4-deoxy-epi-inisitol dehydratase, EC 3.7.1.22
   D-2,3-Diketo 4-deoxy-epi-inositol + H2O -> 5-Deoxy glucuronic acid + H+  (cytosol)
   Genes: IIS_RS08850

9. Myo-Inositol 3-Phosphatase, EC 3.1.3.25
   H2O + 1D-myo-inositol 3-phosphate(2-) -> myo-inositol + phosphate  (cytosol)
   Genes: IIS_RS25490

10. Myo-Inositol 4-Phosphatase, EC 3.1.3.25
   H2O + 1D-myo-inositol 4-phosphate(2-) -> myo-inositol + phosphate  (cytosol)
   Genes: IIS_RS25490

11. ATP:1-phosphatidyl-1D-myo-inositol-4-phosphate 5-phosphotransferase
   ATP + 1-phosphatidyl-1D-myo-inositol 4-phosphate(3-) <-> ADP + H+ + phosphatidylinositol 4,5-bisphosphate  (cytosol)
   Genes: WP_000836652.1